One subsystem of SRR22360836_bin.7 (ParkinsonLab/Chicken_microbiome), a genome-scale metabolic model of an organism or community that the file does not name: 4 reactions and 3 genes.

- 2 H+ + NADH + beta-Alanine <-> H2O + NAD + 3-Aminopropanal in the cytosol. 3-aminopropanal:NAD+ oxidoreductase (EC 1.2.1.5), encoded by k141_30566_2932_1442.
- H2O + NAD + 5-Oxopentanoate <-> 2 H+ + NADH + Glutarate in the cytosol. glutarate-semialdehyde:NAD+ oxidoreductase (EC 1.2.1.20), encoded by k141_30566_2857_1433.
- H2O + NAD + 4-Aminobutanal -> 2 H+ + NADH + GABA in the cytosol. 4-aminobutanal:NAD+ 1-oxidoreductase (EC 1.2.1.3, 1.1.1.70), encoded by k141_30566_2929_1433.
- 2 H2O + NAD + 1-Pyrroline -> 2 H+ + NADH + GABA in the cytosol. 1-pyrroline dehydrogenase (EC 1.2.1.19, 1.5.1.35), encoded by k141_30566_2857_1433.

Subsystem: L-lysine degradation I